One subsystem of Path2Models BMID000000142225, a genome-scale metabolic model of Listeria monocytogenes serotype 4b str. LL195: 10 reactions and 9 genes.
The model assigns no subsystems; reactions are grouped by the KEGG pathway of their KEGG reaction, so a group may be only a fragment of its pathway. Arrows are two-way because the pipeline did not curate directions.

- H(+) + L-glutamine zwitterion + ADP + phosphate <-> NH4(+) + ATP + L-glutamate in the intracellular. L-Glutamate:ammonia ligase (ADP-forming) (EC 6.3.1.2), encoded by BN389_13230. KEGG R00253.
- H(+) + 2-oxoglutarate + L-glutamine zwitterion + NADPH <-> NADP(+) + 2 L-glutamate in the intracellular. L-Glutamate:NADP+ oxidoreductase (transaminating) (EC 1.4.1.13), encoded by BN389_17600 or BN389_17610 or BN389_05970 or BN389_19220 or BN389_16910. KEGG R00114.
- H(+) + NADH(2-) + 2-oxoglutarate + L-glutamine zwitterion <-> NAD(+) + 2 L-glutamate in the intracellular. L-glutamate:NAD+ oxidoreductase (transaminating) (EC 1.4.1.14), encoded by BN389_17600 or BN389_17610 or BN389_05970 or BN389_19220 or BN389_16910. KEGG R00093.
- H2O + NADP(+) + L-glutamate <-> H(+) + NH4(+) + 2-oxoglutarate + NADPH in the intracellular. L-Glutamate:NADP+ oxidoreductase (deaminating) (EC 1.4.1.13, 1.4.1.2, 1.4.1.3, 1.4.1.4), encoded by BN389_05970 or BN389_17600 or BN389_17610 or BN389_19220. KEGG R00248.
- H2O + NAD(+) + L-glutamate <-> H(+) + NADH(2-) + NH4(+) + 2-oxoglutarate in the intracellular. L-glutamate:NAD+ oxidoreductase (deaminating) (EC 1.4.1.2, 1.4.1.3, 1.4.1.4), encoded by BN389_05970 or BN389_17600 or BN389_17610 or BN389_19220. KEGG R00243.
- H2O + ATP + 6 a reduced flavodoxin + dinitrogen <-> 2 NH4(+) + 6 an oxidized flavodoxin + ADP + phosphate in the intracellular. Reduced flavodoxin:dinitrogen oxidoreductase (ATP-hydrolysing) (EC 1.19.6.1), encoded by BN389_17380. KEGG R05186.
- 3 H(+) + carbamoyl phosphate(2-) + 2 ADP + phosphate <-> CO(2) + NH4(+) + H2O + 2 ATP in the intracellular. Carbon-dioxide:ammonia ligase (ADP-forming,carbamate-phosphorylating) (EC 6.3.4.16), encoded by BN389_00490. KEGG R00149.
- H(+) + bicarbonate <-> CO(2) + H2O in the intracellular. carbonate hydro-lyase (carbon-dioxide-forming) (EC 1.6.5.4, 4.2.1.1), encoded by BN389_08380. KEGG R00132, R10092.
- 8 H(+) + 8 reduced ferredoxin + 16 H2O + 16 ATP + dinitrogen <-> 2 NH4(+) + 8 oxidized ferredoxin + 16 ADP + 16 phosphate + H2 in the intracellular. reduced ferredoxin:dinitrogen oxidoreductase (ATP-hydrolysing) (EC 1.18.6.1), encoded by BN389_17380. KEGG R05185.
- ATP + carbamate <-> carbamoyl phosphate(2-) + ADP in the intracellular. ATP:carbamate phosphotransferase (EC 2.7.2.2, 6.3.4.16), encoded by BN389_00490. KEGG R01395.

Genes: BN389_17600, BN389_17610, BN389_05970, BN389_19220, BN389_16910, BN389_13230, BN389_08380, BN389_00490, BN389_17380

Subsystem: Nitrogen metabolism